Phenylalanine, tyrosine and tryptophan biosynthesis in an organism or community that the file does not name
Subsystem of Finegoldia_0 (cgj-tang/MAMBO_MCMC_run), a genome-scale metabolic model of an organism or community that the file does not name. It holds 8 reactions and 7 genes.
The model file names no subsystems; reactions are grouped by the subsystem or pathway that their identifiers have in BiGG, VMH, KEGG or MetaCyc, so a group may be only a fragment of its pathway.

1. Phosphoenolpyruvate:D-erythrose-4-phosphate (rxn01332_c0), EC 2.5.1.54, 4.1.2.15
   H2O + Phosphoenolpyruvate + D-Erythrose4-phosphate => Phosphate + H+ + DAHP  (cytosol_0)
   Genes: (kb|g.1997.peg.405) and unknown genes

2. 2-Dehydro-3-deoxy-D-arabino-heptonate 7-phosphate phosphate-lyase (rxn02212_c0), EC 4.2.3.4
   DAHP => Phosphate + H+ + 5-Dehydroquinate  (cytosol_0)
   Genes: kb|g.1997.peg.214

3. 3-Dehydroquinate hydro-lyase (rxn02213_c0), EC 4.2.1.10
   5-Dehydroquinate => H2O + 3-Dehydroshikimate  (cytosol_0)
   Genes: kb|g.1997.peg.267

4. Shikimate:NADP+ 5-oxidoreductase (rxn01740_c0), EC 1.1.1.25, 1.1.1.282
   NADP + Shikimate <=> NADPH + H+ + 3-Dehydroshikimate  (cytosol_0)
   Genes: kb|g.1997.peg.723

5. Phosphoenolpyruvate:3-phosphoshikimate (rxn02476_c0), EC 2.5.1.19
   Phosphoenolpyruvate + 3-phosphoshikimate <=> Phosphate + H+ + 5-O--1-Carboxyvinyl-3-phosphoshikimate  (cytosol_0)
   Genes: kb|g.1997.peg.836

6. 5-O-(1-Carboxyvinyl)-3-phosphoshikimate phosphate-lyase (rxn01255_c0), EC 4.2.3.5
   5-O--1-Carboxyvinyl-3-phosphoshikimate => Phosphate + H+ + Chorismate  (cytosol_0)
   Genes: kb|g.1997.peg.790

7. Chorismate pyruvate-lyase (amino-accepting) (rxn00726_c0), EC 4.1.3.27
   NH3 + Chorismate => H2O + Pyruvate + H+ + Anthranilate  (cytosol_0)
   Genes: (kb|g.1997.peg.937) and unknown gene

8. Chorismate pyruvate-lyase (amino-accepting) (rxn00727_c0), EC 4.1.3.27
   L-Glutamine + Chorismate => Pyruvate + L-Glutamate + H+ + Anthranilate  (cytosol_0)
   Genes: (kb|g.1997.peg.937) and unknown gene